Saccharomyces_cerevisiae_(baker's_yeast)_SEED_model (yw595/SEED): Amino sugar and nucleotide sugar metabolism
Organism: Saccharomyces cerevisiae
4 reactions and 4 genes.
The model file names no subsystems; reactions are grouped by the subsystem or pathway that their identifiers have in BiGG, VMH, KEGG or MetaCyc, so a group may be only a fragment of its pathway.

reaction | equation | compartment | EC | gene rule | PMID
rxn09401_2: chitin deacetylase | Acetate + H+ + Chitosan => H2O + Chitin | cytosol | 3.5.1.41 | (CDA1) or (CDA2) | -
rxn01485_2: D-Glucosamine 1-phosphate 1,6-phosphomutase | D-Glucosamine1-phosphate <=> D-Glucosamine phosphate | cytosol | 5.4.2.2 | PCM1 | -
rxn01483_2: Acetyl-CoA:D-glucosamine-6-phosphate N-acetyltransferase | Acetyl-CoA + D-Glucosamine phosphate => CoA + H+ + N-Acetyl-D-glucosamine 6-phosphate | cytosol | 2.3.1.4 | GNA1 | -
rxn01505_2: N-Acetyl-D-glucosamine 1-phosphate 1,6-phosphomutase | N-Acetyl-D-glucosamine 6-phosphate <=> N-Acetyl-D-glucosamine1-phosphate | cytosol | 5.4.2.3 | PCM1 | -